Reactions with no subsystem in an organism or community that the file does not name (part 98 of 106)
Subsystem of modelKMX_Humantransferin (edkerk/pcSecYeastSpecies), a genome-scale metabolic model of an organism or community that the file does not name. It holds 17128 reactions and 738 genes.

16560. KLMA_40189 folding into c
   KLMA 40189 peptide => KLMA 40189 folding  (cytoplasm)

16561. KLMA_40189 Misfolding
   KLMA 40189 folding => KLMA 40189 misfolding  (cytoplasm)

16562. KLMA_40189 Misfolding
   KLMA 40189 misfolding => KLMA 40189 subunit  (cytoplasm)

16563. r_KLMA_40189_subunit_degradation
   87 ATP + 87 H2O + KLMA 40189 subunit => 87 H+ + 87 ADP + 87 phosphate + 6 L-glycine + 3 L-serine + 6 L-glutamate + L-glutamine + 3 L-aspartate + 2 L-alanine + L-asparagine + 10 L-arginine + 7 L-threonine + 3 L-methionine + 6 L-leucine + 10 L-valine + 3 L-isoleucine + 4 L-lysine + 2 L-proline + L-phenylalanine  (cytoplasm)

16564. KLMA_40274 folding into c
   KLMA 40274 peptide => KLMA 40274 folding  (cytoplasm)

16565. KLMA_40274 Misfolding
   KLMA 40274 folding => KLMA 40274 misfolding  (cytoplasm)

16566. KLMA_40274 Misfolding
   KLMA 40274 misfolding => KLMA 40274 subunit  (cytoplasm)

16567. r_KLMA_40274_subunit_degradation
   1914 ATP + 1914 H2O + KLMA 40274 subunit => 1914 H+ + 1914 ADP + 1914 phosphate + 84 L-glycine + 121 L-serine + 114 L-glutamate + 62 L-glutamine + 85 L-aspartate + 79 L-alanine + 73 L-asparagine + 74 L-arginine + 55 L-threonine + 5 L-cysteine + 13 L-tryptophan + 31 L-methionine + 133 L-leucine + 84 L-valine + 93 L-isoleucine + 123 L-lysine + 75 L-proline + 36 L-histidine + 77 L-phenylalanine + 57 L-tyrosine  (cytoplasm)

16568. KLMA_40393 folding into c
   KLMA 40393 peptide => KLMA 40393 folding  (cytoplasm)

16569. KLMA_40393 Misfolding
   KLMA 40393 folding => KLMA 40393 misfolding  (cytoplasm)

16570. KLMA_40393 Misfolding
   KLMA 40393 misfolding => KLMA 40393 subunit  (cytoplasm)

16571. r_KLMA_40393_subunit_degradation
   184 ATP + 184 H2O + KLMA 40393 subunit => 184 H+ + 184 ADP + 184 phosphate + 5 L-glycine + 7 L-serine + 5 L-glutamate + 3 L-glutamine + 6 L-aspartate + 17 L-alanine + 8 L-asparagine + 7 L-arginine + 12 L-threonine + 3 L-methionine + 12 L-leucine + 14 L-valine + 6 L-isoleucine + 21 L-lysine + 6 L-proline + L-histidine + 2 L-phenylalanine + 8 L-tyrosine  (cytoplasm)

16572. KLMA_40405 folding into c
   KLMA 40405 peptide => KLMA 40405 folding  (cytoplasm)

16573. KLMA_40405 Misfolding
   KLMA 40405 folding => KLMA 40405 misfolding  (cytoplasm)

16574. KLMA_40405 Misfolding
   KLMA 40405 misfolding => KLMA 40405 subunit  (cytoplasm)

16575. r_KLMA_40405_subunit_degradation
   175 ATP + 175 H2O + KLMA 40405 subunit => 175 H+ + 175 ADP + 175 phosphate + 10 L-glycine + 8 L-serine + 7 L-glutamate + 5 L-glutamine + 6 L-aspartate + 15 L-alanine + 6 L-asparagine + 14 L-arginine + 4 L-threonine + 2 L-methionine + 9 L-leucine + 13 L-valine + 4 L-isoleucine + 18 L-lysine + 3 L-proline + L-histidine + 7 L-phenylalanine + 4 L-tyrosine  (cytoplasm)

16576. KLMA_40415 folding into c
   KLMA 40415 peptide => KLMA 40415 folding  (cytoplasm)

16577. KLMA_40415 Misfolding
   KLMA 40415 folding => KLMA 40415 misfolding  (cytoplasm)

16578. KLMA_40415 Misfolding
   KLMA 40415 misfolding => KLMA 40415 subunit  (cytoplasm)

16579. r_KLMA_40415_subunit_degradation
   903 ATP + 903 H2O + KLMA 40415 subunit => 903 H+ + 903 ADP + 903 phosphate + 36 L-glycine + 75 L-serine + 38 L-glutamate + 48 L-glutamine + 42 L-aspartate + 40 L-alanine + 59 L-asparagine + 26 L-arginine + 33 L-threonine + 10 L-cysteine + 3 L-tryptophan + 18 L-methionine + 44 L-leucine + 32 L-valine + 24 L-isoleucine + 51 L-lysine + 32 L-proline + 43 L-histidine + 21 L-phenylalanine + 21 L-tyrosine  (cytoplasm)

16580. KLMA_40432 folding into c
   KLMA 40432 peptide => KLMA 40432 folding  (cytoplasm)

16581. KLMA_40432 Misfolding
   KLMA 40432 folding => KLMA 40432 misfolding  (cytoplasm)

16582. KLMA_40432 Misfolding
   KLMA 40432 misfolding => KLMA 40432 subunit  (cytoplasm)

16583. r_KLMA_40432_subunit_degradation
   669 ATP + 669 H2O + KLMA 40432 subunit => 669 H+ + 669 ADP + 669 phosphate + 16 L-glycine + 32 L-serine + 42 L-glutamate + 32 L-glutamine + 36 L-aspartate + 30 L-alanine + 24 L-asparagine + 29 L-arginine + 30 L-threonine + 15 L-cysteine + 6 L-tryptophan + 15 L-methionine + 46 L-leucine + 40 L-valine + 29 L-isoleucine + 30 L-lysine + 17 L-proline + 13 L-histidine + 17 L-phenylalanine + 17 L-tyrosine  (cytoplasm)

16584. KLMA_40443 folding into c
   KLMA 40443 peptide => KLMA 40443 folding  (cytoplasm)

16585. KLMA_40443 Misfolding
   KLMA 40443 folding => KLMA 40443 misfolding  (cytoplasm)

16586. KLMA_40443 Misfolding
   KLMA 40443 misfolding => KLMA 40443 subunit  (cytoplasm)

16587. r_KLMA_40443_subunit_degradation
   263 ATP + 263 H2O + KLMA 40443 subunit => 263 H+ + 263 ADP + 263 phosphate + 7 L-glycine + 9 L-serine + 13 L-glutamate + 8 L-glutamine + 7 L-aspartate + 18 L-alanine + 9 L-asparagine + 14 L-arginine + 9 L-threonine + L-cysteine + L-tryptophan + 2 L-methionine + 29 L-leucine + 15 L-valine + 7 L-isoleucine + 22 L-lysine + 10 L-proline + 3 L-histidine + 15 L-phenylalanine + 5 L-tyrosine  (cytoplasm)

16588. KLMA_40444 folding into c
   KLMA 40444 peptide => KLMA 40444 folding  (cytoplasm)

16589. KLMA_40444 Misfolding
   KLMA 40444 folding => KLMA 40444 misfolding  (cytoplasm)

16590. KLMA_40444 Misfolding
   KLMA 40444 misfolding => KLMA 40444 subunit  (cytoplasm)

16591. r_KLMA_40444_subunit_degradation
   542 ATP + 542 H2O + KLMA 40444 subunit => 542 H+ + 542 ADP + 542 phosphate + 24 L-glycine + 23 L-serine + 73 L-glutamate + 10 L-glutamine + 43 L-aspartate + 26 L-alanine + 11 L-asparagine + 10 L-arginine + 19 L-threonine + L-cysteine + L-tryptophan + 5 L-methionine + 27 L-leucine + 26 L-valine + 18 L-isoleucine + 52 L-lysine + 26 L-proline + L-histidine + 11 L-phenylalanine + 11 L-tyrosine  (cytoplasm)

16592. KLMA_40452 folding into c
   KLMA 40452 peptide => KLMA 40452 folding  (cytoplasm)

16593. KLMA_40452 Misfolding
   KLMA 40452 folding => KLMA 40452 misfolding  (cytoplasm)

16594. KLMA_40452 Misfolding
   KLMA 40452 misfolding => KLMA 40452 subunit  (cytoplasm)

16595. r_KLMA_40452_subunit_degradation
   148 ATP + 148 H2O + KLMA 40452 subunit => 148 H+ + 148 ADP + 148 phosphate + 6 L-glycine + 4 L-serine + 9 L-glutamate + 2 L-glutamine + 7 L-aspartate + 8 L-alanine + 4 L-asparagine + 11 L-arginine + 4 L-threonine + L-tryptophan + 4 L-methionine + 9 L-leucine + 13 L-valine + 5 L-isoleucine + 14 L-lysine + 5 L-proline + 3 L-histidine + 4 L-phenylalanine + 2 L-tyrosine  (cytoplasm)

16596. KLMA_40465 folding into c
   KLMA 40465 peptide => KLMA 40465 folding  (cytoplasm)

16597. KLMA_40465 Misfolding
   KLMA 40465 folding => KLMA 40465 misfolding  (cytoplasm)

16598. KLMA_40465 Misfolding
   KLMA 40465 misfolding => KLMA 40465 subunit  (cytoplasm)

16599. r_KLMA_40465_subunit_degradation
   1011 ATP + 1011 H2O + KLMA 40465 subunit => 1011 H+ + 1011 ADP + 1011 phosphate + 52 L-glycine + 70 L-serine + 59 L-glutamate + 18 L-glutamine + 49 L-aspartate + 60 L-alanine + 31 L-asparagine + 38 L-arginine + 40 L-threonine + 11 L-cysteine + L-tryptophan + 18 L-methionine + 80 L-leucine + 51 L-valine + 60 L-isoleucine + 53 L-lysine + 42 L-proline + 9 L-histidine + 23 L-phenylalanine + 14 L-tyrosine  (cytoplasm)

16600. KLMA_40482 folding into c
   KLMA 40482 peptide => KLMA 40482 folding  (cytoplasm)

16601. KLMA_40482 Misfolding
   KLMA 40482 folding => KLMA 40482 misfolding  (cytoplasm)

16602. KLMA_40482 Misfolding
   KLMA 40482 misfolding => KLMA 40482 subunit  (cytoplasm)

16603. r_KLMA_40482_subunit_degradation
   339 ATP + 339 H2O + KLMA 40482 subunit => 339 H+ + 339 ADP + 339 phosphate + 24 L-glycine + 7 L-serine + 11 L-glutamate + 3 L-glutamine + 16 L-aspartate + 14 L-alanine + 10 L-asparagine + 25 L-arginine + 16 L-threonine + L-cysteine + 2 L-tryptophan + 4 L-methionine + 25 L-leucine + 24 L-valine + 15 L-isoleucine + 24 L-lysine + 13 L-proline + 11 L-histidine + 10 L-phenylalanine + 7 L-tyrosine  (cytoplasm)

16604. KLMA_40493 folding into c
   KLMA 40493 peptide => KLMA 40493 folding  (cytoplasm)

16605. KLMA_40493 Misfolding
   KLMA 40493 folding => KLMA 40493 misfolding  (cytoplasm)

16606. KLMA_40493 Misfolding
   KLMA 40493 misfolding => KLMA 40493 subunit  (cytoplasm)

16607. r_KLMA_40493_subunit_degradation
   322 ATP + 322 H2O + KLMA 40493 subunit => 322 H+ + 322 ADP + 322 phosphate + 14 L-glycine + 19 L-serine + 23 L-glutamate + 14 L-glutamine + 12 L-aspartate + 19 L-alanine + 17 L-asparagine + 14 L-arginine + 15 L-threonine + L-cysteine + 7 L-methionine + 22 L-leucine + 18 L-valine + 16 L-isoleucine + 10 L-lysine + 9 L-proline + 4 L-histidine + 12 L-phenylalanine + 3 L-tyrosine  (cytoplasm)

16608. KLMA_40522 signal peptide recognition
   KLMA 40522 peptide => KLMA 40522 translocate 1  (cytoplasm)

16609. KLMA_40522 signal peptide recognition
   KLMA 40522 translocate 1 => KLMA 40522 translocate 2  (cytoplasm)

16610. Biding of KLMA_40522-SRPC-SRC to the translocator SEC61C SRCPC and SRC dissociation
   2 H2O + 2 GTP + KLMA 40522 translocate 2 => H+ + 2 phosphate + 2 GDP + KLMA 40522 translocate 3  (cytoplasm)

16611. Biding of KLMA_40522-SRPC-SRC to the translocator SEC61C alternative SRCPC and SRC dissociation
   2 H2O + 2 GTP + KLMA 40522 translocate 2 => H+ + 2 phosphate + 2 GDP + KLMA 40522 translocate 3  (cytoplasm)

16612. KLMA_40530 folding into c
   KLMA 40530 peptide => KLMA 40530 folding  (cytoplasm)

16613. KLMA_40530 Misfolding
   KLMA 40530 folding => KLMA 40530 misfolding  (cytoplasm)

16614. KLMA_40530 Misfolding
   KLMA 40530 misfolding => KLMA 40530 subunit  (cytoplasm)

16615. r_KLMA_40530_subunit_degradation
   227 ATP + 227 H2O + KLMA 40530 subunit => 227 H+ + 227 ADP + 227 phosphate + 11 L-glycine + 14 L-serine + 4 L-glutamate + 17 L-glutamine + 10 L-aspartate + 9 L-alanine + 11 L-asparagine + 5 L-arginine + 11 L-threonine + 3 L-cysteine + 2 L-tryptophan + 6 L-methionine + 13 L-leucine + 17 L-valine + 9 L-isoleucine + 8 L-lysine + 9 L-proline + 4 L-histidine + 10 L-phenylalanine + 3 L-tyrosine  (cytoplasm)

16616. KLMA_40558 folding into c
   KLMA 40558 peptide => KLMA 40558 folding  (cytoplasm)

16617. KLMA_40558 Misfolding
   KLMA 40558 folding => KLMA 40558 misfolding  (cytoplasm)

16618. KLMA_40558 Misfolding
   KLMA 40558 misfolding => KLMA 40558 subunit  (cytoplasm)

16619. r_KLMA_40558_subunit_degradation
   282 ATP + 282 H2O + KLMA 40558 subunit => 282 H+ + 282 ADP + 282 phosphate + 9 L-glycine + 16 L-serine + 9 L-glutamate + 8 L-glutamine + 12 L-aspartate + 12 L-alanine + 13 L-asparagine + 8 L-arginine + 8 L-threonine + 4 L-cysteine + L-tryptophan + 6 L-methionine + 27 L-leucine + 23 L-valine + 8 L-isoleucine + 29 L-lysine + 9 L-proline + 2 L-histidine + 8 L-phenylalanine + 6 L-tyrosine  (cytoplasm)

16620. KLMA_40577 folding into c
   KLMA 40577 peptide => KLMA 40577 folding  (cytoplasm)

16621. KLMA_40577 Misfolding
   KLMA 40577 folding => KLMA 40577 misfolding  (cytoplasm)

16622. KLMA_40577 Misfolding
   KLMA 40577 misfolding => KLMA 40577 subunit  (cytoplasm)

16623. r_KLMA_40577_subunit_degradation
   189 ATP + 189 H2O + KLMA 40577 subunit => 189 H+ + 189 ADP + 189 phosphate + 10 L-glycine + 5 L-serine + 7 L-glutamate + 8 L-glutamine + 8 L-aspartate + 6 L-alanine + 9 L-asparagine + 17 L-arginine + 9 L-threonine + L-cysteine + 2 L-tryptophan + 3 L-methionine + 16 L-leucine + 11 L-valine + 8 L-isoleucine + 11 L-lysine + 2 L-proline + 7 L-histidine + 3 L-phenylalanine + 4 L-tyrosine  (cytoplasm)

16624. KLMA_40581 folding into c
   KLMA 40581 peptide => KLMA 40581 folding  (cytoplasm)

16625. KLMA_40581 Misfolding
   KLMA 40581 folding => KLMA 40581 misfolding  (cytoplasm)

16626. KLMA_40581 Misfolding
   KLMA 40581 misfolding => KLMA 40581 subunit  (cytoplasm)

16627. r_KLMA_40581_subunit_degradation
   176 ATP + 176 H2O + KLMA 40581 subunit => 176 H+ + 176 ADP + 176 phosphate + 4 L-glycine + 12 L-serine + 8 L-glutamate + 7 L-glutamine + 7 L-aspartate + 7 L-alanine + 6 L-asparagine + 14 L-arginine + 9 L-threonine + L-cysteine + 4 L-methionine + 14 L-leucine + 10 L-valine + 7 L-isoleucine + 13 L-lysine + 4 L-proline + 2 L-histidine + 3 L-phenylalanine + 5 L-tyrosine  (cytoplasm)

16628. KLMA_40609 folding into c
   KLMA 40609 peptide => KLMA 40609 folding  (cytoplasm)

16629. KLMA_40609 Misfolding
   KLMA 40609 folding => KLMA 40609 misfolding  (cytoplasm)

16630. KLMA_40609 Misfolding
   KLMA 40609 misfolding => KLMA 40609 subunit  (cytoplasm)

16631. r_KLMA_40609_subunit_degradation
   512 ATP + 512 H2O + KLMA 40609 subunit => 512 H+ + 512 ADP + 512 phosphate + 13 L-glycine + 27 L-serine + 29 L-glutamate + 26 L-glutamine + 31 L-aspartate + 16 L-alanine + 18 L-asparagine + 17 L-arginine + 17 L-threonine + 3 L-cysteine + 5 L-tryptophan + 5 L-methionine + 55 L-leucine + 22 L-valine + 29 L-isoleucine + 30 L-lysine + 9 L-proline + 9 L-histidine + 21 L-phenylalanine + 13 L-tyrosine  (cytoplasm)

16632. KLMA_50008 folding into c
   KLMA 50008 peptide => KLMA 50008 folding  (cytoplasm)

16633. KLMA_50008 Misfolding
   KLMA 50008 folding => KLMA 50008 misfolding  (cytoplasm)

16634. KLMA_50008 Misfolding
   KLMA 50008 misfolding => KLMA 50008 subunit  (cytoplasm)

16635. r_KLMA_50008_subunit_degradation
   174 ATP + 174 H2O + KLMA 50008 subunit => 174 H+ + 174 ADP + 174 phosphate + 11 L-glycine + 7 L-serine + 13 L-glutamate + 8 L-glutamine + 8 L-aspartate + 13 L-alanine + 4 L-asparagine + 7 L-arginine + 6 L-threonine + 2 L-tryptophan + 2 L-methionine + 16 L-leucine + 20 L-valine + 5 L-isoleucine + 8 L-lysine + 2 L-proline + 2 L-histidine + L-phenylalanine  (cytoplasm)

16636. KLMA_50072 folding into c
   KLMA 50072 peptide => KLMA 50072 folding  (cytoplasm)

16637. KLMA_50072 Misfolding
   KLMA 50072 folding => KLMA 50072 misfolding  (cytoplasm)

16638. KLMA_50072 Misfolding
   KLMA 50072 misfolding => KLMA 50072 subunit  (cytoplasm)

16639. r_KLMA_50072_subunit_degradation
   540 ATP + 540 H2O + KLMA 50072 subunit => 540 H+ + 540 ADP + 540 phosphate + 18 L-glycine + 18 L-serine + 67 L-glutamate + 26 L-glutamine + 22 L-aspartate + 27 L-alanine + 20 L-asparagine + 19 L-arginine + 20 L-threonine + 6 L-cysteine + 3 L-tryptophan + 11 L-methionine + 36 L-leucine + 17 L-valine + 12 L-isoleucine + 45 L-lysine + 13 L-proline + 9 L-histidine + 13 L-phenylalanine + 15 L-tyrosine  (cytoplasm)

16640. KLMA_50143 folding into c
   KLMA 50143 peptide => KLMA 50143 folding  (cytoplasm)

16641. KLMA_50143 Misfolding
   KLMA 50143 folding => KLMA 50143 misfolding  (cytoplasm)

16642. KLMA_50143 Misfolding
   KLMA 50143 misfolding => KLMA 50143 subunit  (cytoplasm)

16643. r_KLMA_50143_subunit_degradation
   525 ATP + 525 H2O + KLMA 50143 subunit => 525 H+ + 525 ADP + 525 phosphate + 26 L-glycine + 26 L-serine + 34 L-glutamate + 14 L-glutamine + 21 L-aspartate + 23 L-alanine + 14 L-asparagine + 26 L-arginine + 18 L-threonine + 4 L-cysteine + 14 L-methionine + 36 L-leucine + 41 L-valine + 30 L-isoleucine + 36 L-lysine + 16 L-proline + 8 L-histidine + 11 L-phenylalanine + 7 L-tyrosine  (cytoplasm)

16644. KLMA_50146 folding into c
   KLMA 50146 peptide => KLMA 50146 folding  (cytoplasm)

16645. KLMA_50146 Misfolding
   KLMA 50146 folding => KLMA 50146 misfolding  (cytoplasm)

16646. KLMA_50146 Misfolding
   KLMA 50146 misfolding => KLMA 50146 subunit  (cytoplasm)

16647. r_KLMA_50146_subunit_degradation
   358 ATP + 358 H2O + KLMA 50146 subunit => 358 H+ + 358 ADP + 358 phosphate + 17 L-glycine + 26 L-serine + 27 L-glutamate + 12 L-glutamine + 21 L-aspartate + 14 L-alanine + 7 L-asparagine + 11 L-arginine + 14 L-threonine + 9 L-cysteine + 4 L-tryptophan + 4 L-methionine + 24 L-leucine + 7 L-valine + 14 L-isoleucine + 19 L-lysine + 13 L-proline + 6 L-histidine + 14 L-phenylalanine + 14 L-tyrosine  (cytoplasm)

16648. KLMA_50157 folding into c
   KLMA 50157 peptide => KLMA 50157 folding  (cytoplasm)

16649. KLMA_50157 Misfolding
   KLMA 50157 folding => KLMA 50157 misfolding  (cytoplasm)

16650. KLMA_50157 Misfolding
   KLMA 50157 misfolding => KLMA 50157 subunit  (cytoplasm)

16651. r_KLMA_50157_subunit_degradation
   319 ATP + 319 H2O + KLMA 50157 subunit => 319 H+ + 319 ADP + 319 phosphate + 15 L-glycine + 17 L-serine + 17 L-glutamate + 9 L-glutamine + 15 L-aspartate + 21 L-alanine + 7 L-asparagine + 11 L-arginine + 16 L-threonine + 5 L-cysteine + L-tryptophan + 4 L-methionine + 18 L-leucine + 15 L-valine + 17 L-isoleucine + 19 L-lysine + 12 L-proline + 3 L-histidine + 12 L-phenylalanine + 13 L-tyrosine  (cytoplasm)

16652. KLMA_50170 folding into c
   KLMA 50170 peptide => KLMA 50170 folding  (cytoplasm)

16653. KLMA_50170 Misfolding
   KLMA 50170 folding => KLMA 50170 misfolding  (cytoplasm)

16654. KLMA_50170 Misfolding
   KLMA 50170 misfolding => KLMA 50170 subunit  (cytoplasm)

16655. r_KLMA_50170_subunit_degradation
   331 ATP + 331 H2O + KLMA 50170 subunit => 331 H+ + 331 ADP + 331 phosphate + 13 L-glycine + 17 L-serine + 17 L-glutamate + 11 L-glutamine + 12 L-aspartate + 15 L-alanine + 13 L-asparagine + 16 L-arginine + 16 L-threonine + L-cysteine + 2 L-tryptophan + 4 L-methionine + 25 L-leucine + 24 L-valine + 14 L-isoleucine + 33 L-lysine + 5 L-proline + 5 L-histidine + 10 L-phenylalanine + 3 L-tyrosine  (cytoplasm)

16656. KLMA_50194 signal peptide recognition
   KLMA 50194 peptide => KLMA 50194 translocate 1  (cytoplasm)

16657. KLMA_50194 signal peptide recognition
   KLMA 50194 translocate 1 => KLMA 50194 translocate 2  (cytoplasm)

16658. Biding of KLMA_50194-SRPC-SRC to the translocator SEC61C SRCPC and SRC dissociation
   2 H2O + 2 GTP + KLMA 50194 translocate 2 => H+ + 2 phosphate + 2 GDP + KLMA 50194 translocate 3  (cytoplasm)

16659. Biding of KLMA_50194-SRPC-SRC to the translocator SEC61C alternative SRCPC and SRC dissociation
   2 H2O + 2 GTP + KLMA 50194 translocate 2 => H+ + 2 phosphate + 2 GDP + KLMA 50194 translocate 3  (cytoplasm)

16660. KLMA_50200 folding into c
   KLMA 50200 peptide => KLMA 50200 folding  (cytoplasm)

16661. KLMA_50200 Misfolding
   KLMA 50200 folding => KLMA 50200 misfolding  (cytoplasm)

16662. KLMA_50200 Misfolding
   KLMA 50200 misfolding => KLMA 50200 subunit  (cytoplasm)

16663. r_KLMA_50200_subunit_degradation
   404 ATP + 404 H2O + KLMA 50200 subunit => 404 H+ + 404 ADP + 404 phosphate + 21 L-glycine + 20 L-serine + 25 L-glutamate + 7 L-glutamine + 19 L-aspartate + 38 L-alanine + 14 L-asparagine + 10 L-arginine + 11 L-threonine + L-cysteine + L-tryptophan + 7 L-methionine + 22 L-leucine + 36 L-valine + 18 L-isoleucine + 20 L-lysine + 14 L-proline + 3 L-histidine + 14 L-phenylalanine + 11 L-tyrosine  (cytoplasm)

16664. KLMA_50210 folding into c
   KLMA 50210 peptide => KLMA 50210 folding  (cytoplasm)

16665. KLMA_50210 Misfolding
   KLMA 50210 folding => KLMA 50210 misfolding  (cytoplasm)

16666. KLMA_50210 Misfolding
   KLMA 50210 misfolding => KLMA 50210 subunit  (cytoplasm)

16667. r_KLMA_50210_subunit_degradation
   140 ATP + 140 H2O + KLMA 50210 subunit => 140 H+ + 140 ADP + 140 phosphate + 5 L-glycine + 10 L-serine + 5 L-glutamate + 4 L-glutamine + 4 L-aspartate + 16 L-alanine + L-asparagine + 6 L-arginine + 2 L-threonine + L-tryptophan + 4 L-methionine + 7 L-leucine + 8 L-valine + 4 L-isoleucine + 19 L-lysine + 4 L-proline + 4 L-histidine + 2 L-phenylalanine + 3 L-tyrosine  (cytoplasm)

16668. KLMA_50245 folding into c
   KLMA 50245 peptide => KLMA 50245 folding  (cytoplasm)

16669. KLMA_50245 Misfolding
   KLMA 50245 folding => KLMA 50245 misfolding  (cytoplasm)

16670. KLMA_50245 Misfolding
   KLMA 50245 misfolding => KLMA 50245 subunit  (cytoplasm)

16671. r_KLMA_50245_subunit_degradation
   471 ATP + 471 H2O + KLMA 50245 subunit => 471 H+ + 471 ADP + 471 phosphate + 26 L-glycine + 33 L-serine + 12 L-glutamate + 16 L-glutamine + 10 L-aspartate + 41 L-alanine + 18 L-asparagine + 25 L-arginine + 21 L-threonine + L-cysteine + 5 L-tryptophan + 5 L-methionine + 27 L-leucine + 36 L-valine + 16 L-isoleucine + 32 L-lysine + 17 L-proline + 8 L-histidine + 9 L-phenylalanine + 6 L-tyrosine  (cytoplasm)

16672. KLMA_50262 folding into c
   KLMA 50262 peptide => KLMA 50262 folding  (cytoplasm)

16673. KLMA_50262 Misfolding
   KLMA 50262 folding => KLMA 50262 misfolding  (cytoplasm)

16674. KLMA_50262 Misfolding
   KLMA 50262 misfolding => KLMA 50262 subunit  (cytoplasm)

16675. r_KLMA_50262_subunit_degradation
   169 ATP + 169 H2O + KLMA 50262 subunit => 169 H+ + 169 ADP + 169 phosphate + 10 L-glycine + 8 L-serine + 6 L-glutamate + 5 L-glutamine + 5 L-aspartate + 8 L-alanine + 7 L-asparagine + 8 L-arginine + 6 L-threonine + L-cysteine + L-tryptophan + 4 L-methionine + 10 L-leucine + 12 L-valine + 12 L-isoleucine + 11 L-lysine + 3 L-proline + 5 L-histidine + 5 L-phenylalanine + 4 L-tyrosine  (cytoplasm)

16676. KLMA_50264 folding into c
   KLMA 50264 peptide => KLMA 50264 folding  (cytoplasm)

16677. KLMA_50264 Misfolding
   KLMA 50264 folding => KLMA 50264 misfolding  (cytoplasm)

16678. KLMA_50264 Misfolding
   KLMA 50264 misfolding => KLMA 50264 subunit  (cytoplasm)

16679. r_KLMA_50264_subunit_degradation
   174 ATP + 174 H2O + KLMA 50264 subunit => 174 H+ + 174 ADP + 174 phosphate + 15 L-glycine + 9 L-serine + 4 L-glutamate + 3 L-glutamine + 8 L-aspartate + 18 L-alanine + 3 L-asparagine + 15 L-arginine + 10 L-threonine + L-cysteine + 4 L-methionine + 6 L-leucine + 11 L-valine + 7 L-isoleucine + 9 L-lysine + 5 L-proline + 2 L-histidine + 4 L-phenylalanine + L-tyrosine  (cytoplasm)

16680. KLMA_50288 folding into c
   KLMA 50288 peptide => KLMA 50288 folding  (cytoplasm)

16681. KLMA_50288 Misfolding
   KLMA 50288 folding => KLMA 50288 misfolding  (cytoplasm)

16682. KLMA_50288 Misfolding
   KLMA 50288 misfolding => KLMA 50288 subunit  (cytoplasm)

16683. r_KLMA_50288_subunit_degradation
   137 ATP + 137 H2O + KLMA 50288 subunit => 137 H+ + 137 ADP + 137 phosphate + 5 L-glycine + 5 L-serine + 8 L-glutamate + 8 L-glutamine + 4 L-aspartate + 4 L-alanine + 4 L-asparagine + 3 L-arginine + 6 L-threonine + L-tryptophan + 2 L-methionine + 11 L-leucine + 7 L-valine + 4 L-isoleucine + 12 L-lysine + 5 L-proline + 3 L-histidine + 4 L-phenylalanine + 11 L-tyrosine  (cytoplasm)

16684. KLMA_50418 folding into c
   KLMA 50418 peptide => KLMA 50418 folding  (cytoplasm)

16685. KLMA_50418 Misfolding
   KLMA 50418 folding => KLMA 50418 misfolding  (cytoplasm)

16686. KLMA_50418 Misfolding
   KLMA 50418 misfolding => KLMA 50418 subunit  (cytoplasm)

16687. r_KLMA_50418_subunit_degradation
   530 ATP + 530 H2O + KLMA 50418 subunit => 530 H+ + 530 ADP + 530 phosphate + 18 L-glycine + 29 L-serine + 41 L-glutamate + 14 L-glutamine + 24 L-aspartate + 31 L-alanine + 15 L-asparagine + 18 L-arginine + 27 L-threonine + 2 L-cysteine + 3 L-tryptophan + 8 L-methionine + 48 L-leucine + 20 L-valine + 21 L-isoleucine + 32 L-lysine + 11 L-proline + 8 L-histidine + 15 L-phenylalanine + 24 L-tyrosine  (cytoplasm)

16688. KLMA_50466 folding into c
   KLMA 50466 peptide => KLMA 50466 folding  (cytoplasm)

16689. KLMA_50466 Misfolding
   KLMA 50466 folding => KLMA 50466 misfolding  (cytoplasm)

16690. KLMA_50466 Misfolding
   KLMA 50466 misfolding => KLMA 50466 subunit  (cytoplasm)

16691. r_KLMA_50466_subunit_degradation
   559 ATP + 559 H2O + KLMA 50466 subunit => 559 H+ + 559 ADP + 559 phosphate + 39 L-glycine + 34 L-serine + 35 L-glutamate + 12 L-glutamine + 28 L-aspartate + 25 L-alanine + 30 L-asparagine + 3 L-arginine + 20 L-threonine + 10 L-cysteine + 8 L-tryptophan + 15 L-methionine + 36 L-leucine + 43 L-valine + 24 L-isoleucine + 19 L-lysine + 16 L-proline + 11 L-histidine + 18 L-phenylalanine + 5 L-tyrosine  (cytoplasm)

16692. KLMA_50473 folding into c
   KLMA 50473 peptide => KLMA 50473 folding  (cytoplasm)

16693. KLMA_50473 Misfolding
   KLMA 50473 folding => KLMA 50473 misfolding  (cytoplasm)

16694. KLMA_50473 Misfolding
   KLMA 50473 misfolding => KLMA 50473 subunit  (cytoplasm)

16695. r_KLMA_50473_subunit_degradation
   330 ATP + 330 H2O + KLMA 50473 subunit => 330 H+ + 330 ADP + 330 phosphate + 35 L-glycine + 14 L-serine + 8 L-glutamate + 8 L-glutamine + 9 L-aspartate + 24 L-alanine + 12 L-asparagine + 25 L-arginine + 10 L-threonine + L-tryptophan + 3 L-methionine + 16 L-leucine + 19 L-valine + 18 L-isoleucine + 20 L-lysine + 11 L-proline + 10 L-histidine + 5 L-phenylalanine + 7 L-tyrosine  (cytoplasm)

16696. KLMA_50474 folding into c
   KLMA 50474 peptide => KLMA 50474 folding  (cytoplasm)

16697. KLMA_50474 Misfolding
   KLMA 50474 folding => KLMA 50474 misfolding  (cytoplasm)

16698. KLMA_50474 Misfolding
   KLMA 50474 misfolding => KLMA 50474 subunit  (cytoplasm)

16699. r_KLMA_50474_subunit_degradation
   87 ATP + 87 H2O + KLMA 50474 subunit => 87 H+ + 87 ADP + 87 phosphate + 3 L-glycine + 2 L-serine + 3 L-glutamate + L-glutamine + L-aspartate + 11 L-alanine + 4 L-asparagine + 4 L-arginine + 4 L-threonine + 3 L-methionine + 3 L-leucine + L-valine + L-isoleucine + 15 L-lysine + 2 L-proline + 5 L-histidine + 3 L-phenylalanine + 2 L-tyrosine  (cytoplasm)

16700. KLMA_50616 folding into c
   KLMA 50616 peptide => KLMA 50616 folding  (cytoplasm)

16701. KLMA_50616 Misfolding
   KLMA 50616 folding => KLMA 50616 misfolding  (cytoplasm)

16702. KLMA_50616 Misfolding
   KLMA 50616 misfolding => KLMA 50616 subunit  (cytoplasm)

16703. r_KLMA_50616_subunit_degradation
   986 ATP + 986 H2O + KLMA 50616 subunit => 986 H+ + 986 ADP + 986 phosphate + 42 L-glycine + 66 L-serine + 73 L-glutamate + 32 L-glutamine + 61 L-aspartate + 23 L-alanine + 55 L-asparagine + 37 L-arginine + 42 L-threonine + 6 L-cysteine + 2 L-tryptophan + 17 L-methionine + 57 L-leucine + 32 L-valine + 44 L-isoleucine + 75 L-lysine + 26 L-proline + 16 L-histidine + 28 L-phenylalanine + 26 L-tyrosine  (cytoplasm)

16704. KLMA_50618 folding into c
   KLMA 50618 peptide => KLMA 50618 folding  (cytoplasm)

16705. KLMA_50618 Misfolding
   KLMA 50618 folding => KLMA 50618 misfolding  (cytoplasm)

16706. KLMA_50618 Misfolding
   KLMA 50618 misfolding => KLMA 50618 subunit  (cytoplasm)

16707. r_KLMA_50618_subunit_degradation
   798 ATP + 798 H2O + KLMA 50618 subunit => 798 H+ + 798 ADP + 798 phosphate + 17 L-glycine + 58 L-serine + 59 L-glutamate + 19 L-glutamine + 59 L-aspartate + 36 L-alanine + 48 L-asparagine + 28 L-arginine + 31 L-threonine + 7 L-cysteine + 5 L-tryptophan + 15 L-methionine + 44 L-leucine + 17 L-valine + 29 L-isoleucine + 76 L-lysine + 6 L-proline + 10 L-histidine + 25 L-phenylalanine + 26 L-tyrosine  (cytoplasm)

16708. KLMA_60008 folding into c
   KLMA 60008 peptide => KLMA 60008 folding  (cytoplasm)

16709. KLMA_60008 Misfolding
   KLMA 60008 folding => KLMA 60008 misfolding  (cytoplasm)

16710. KLMA_60008 Misfolding
   KLMA 60008 misfolding => KLMA 60008 subunit  (cytoplasm)

16711. r_KLMA_60008_subunit_degradation
   1176 ATP + 1176 H2O + KLMA 60008 subunit => 1176 H+ + 1176 ADP + 1176 phosphate + 33 L-glycine + 66 L-serine + 67 L-glutamate + 26 L-glutamine + 55 L-aspartate + 33 L-alanine + 62 L-asparagine + 50 L-arginine + 45 L-threonine + 6 L-cysteine + 7 L-tryptophan + 30 L-methionine + 110 L-leucine + 36 L-valine + 68 L-isoleucine + 59 L-lysine + 29 L-proline + 20 L-histidine + 64 L-phenylalanine + 40 L-tyrosine  (cytoplasm)

16712. KLMA_60025 folding into c
   KLMA 60025 peptide => KLMA 60025 folding  (cytoplasm)

16713. KLMA_60025 Misfolding
   KLMA 60025 folding => KLMA 60025 misfolding  (cytoplasm)

16714. KLMA_60025 Misfolding
   KLMA 60025 misfolding => KLMA 60025 subunit  (cytoplasm)

16715. r_KLMA_60025_subunit_degradation
   209 ATP + 209 H2O + KLMA 60025 subunit => 209 H+ + 209 ADP + 209 phosphate + 12 L-glycine + 15 L-serine + 11 L-glutamate + 13 L-glutamine + 5 L-aspartate + 9 L-alanine + 6 L-asparagine + 11 L-arginine + 9 L-threonine + 5 L-methionine + 19 L-leucine + 7 L-valine + 7 L-isoleucine + 21 L-lysine + 5 L-proline + 3 L-histidine + L-phenylalanine + 3 L-tyrosine  (cytoplasm)

16716. KLMA_60069 folding into c
   KLMA 60069 peptide => KLMA 60069 folding  (cytoplasm)

16717. KLMA_60069 Misfolding
   KLMA 60069 folding => KLMA 60069 misfolding  (cytoplasm)

16718. KLMA_60069 Misfolding
   KLMA 60069 misfolding => KLMA 60069 subunit  (cytoplasm)

16719. r_KLMA_60069_subunit_degradation
   330 ATP + 330 H2O + KLMA 60069 subunit => 330 H+ + 330 ADP + 330 phosphate + 12 L-glycine + 14 L-serine + 26 L-glutamate + 12 L-glutamine + 12 L-aspartate + 32 L-alanine + 10 L-asparagine + 15 L-arginine + 15 L-threonine + L-cysteine + 5 L-tryptophan + 3 L-methionine + 18 L-leucine + 20 L-valine + 17 L-isoleucine + 8 L-lysine + 16 L-proline + 4 L-histidine + 5 L-phenylalanine + 10 L-tyrosine  (cytoplasm)

16720. KLMA_60146 folding into c
   KLMA 60146 peptide => KLMA 60146 folding  (cytoplasm)

16721. KLMA_60146 Misfolding
   KLMA 60146 folding => KLMA 60146 misfolding  (cytoplasm)

16722. KLMA_60146 Misfolding
   KLMA 60146 misfolding => KLMA 60146 subunit  (cytoplasm)

16723. r_KLMA_60146_subunit_degradation
   462 ATP + 462 H2O + KLMA 60146 subunit => 462 H+ + 462 ADP + 462 phosphate + 17 L-glycine + 24 L-serine + 31 L-glutamate + 16 L-glutamine + 16 L-aspartate + 22 L-alanine + 15 L-asparagine + 17 L-arginine + 13 L-threonine + 9 L-cysteine + 4 L-tryptophan + 12 L-methionine + 24 L-leucine + 19 L-valine + 26 L-isoleucine + 33 L-lysine + 17 L-proline + 12 L-histidine + 16 L-phenylalanine + 14 L-tyrosine  (cytoplasm)

16724. KLMA_60235 folding into c
   KLMA 60235 peptide => KLMA 60235 folding  (cytoplasm)

16725. KLMA_60235 Misfolding
   KLMA 60235 folding => KLMA 60235 misfolding  (cytoplasm)

16726. KLMA_60235 Misfolding
   KLMA 60235 misfolding => KLMA 60235 subunit  (cytoplasm)

16727. r_KLMA_60235_subunit_degradation
   707 ATP + 707 H2O + KLMA 60235 subunit => 707 H+ + 707 ADP + 707 phosphate + 74 L-glycine + 29 L-serine + 32 L-glutamate + 24 L-glutamine + 34 L-aspartate + 34 L-alanine + 21 L-asparagine + 49 L-arginine + 28 L-threonine + 5 L-cysteine + 7 L-tryptophan + 14 L-methionine + 33 L-leucine + 30 L-valine + 36 L-isoleucine + 24 L-lysine + 25 L-proline + 10 L-histidine + 19 L-phenylalanine + 17 L-tyrosine  (cytoplasm)

16728. KLMA_60313 folding into c
   KLMA 60313 peptide => KLMA 60313 folding  (cytoplasm)

16729. KLMA_60313 Misfolding
   KLMA 60313 folding => KLMA 60313 misfolding  (cytoplasm)

16730. KLMA_60313 Misfolding
   KLMA 60313 misfolding => KLMA 60313 subunit  (cytoplasm)

16731. r_KLMA_60313_subunit_degradation
   152 ATP + 152 H2O + KLMA 60313 subunit => 152 H+ + 152 ADP + 152 phosphate + 4 L-glycine + 5 L-serine + 10 L-glutamate + 6 L-glutamine + 3 L-aspartate + 7 L-alanine + 5 L-asparagine + 6 L-arginine + 10 L-threonine + L-tryptophan + 3 L-methionine + 6 L-leucine + 11 L-valine + 14 L-isoleucine + 15 L-lysine + 5 L-proline + 4 L-histidine + L-phenylalanine + 2 L-tyrosine  (cytoplasm)

16732. KLMA_60407 folding into c
   KLMA 60407 peptide => KLMA 60407 folding  (cytoplasm)

16733. KLMA_60407 Misfolding
   KLMA 60407 folding => KLMA 60407 misfolding  (cytoplasm)

16734. KLMA_60407 Misfolding
   KLMA 60407 misfolding => KLMA 60407 subunit  (cytoplasm)

16735. r_KLMA_60407_subunit_degradation
   344 ATP + 344 H2O + KLMA 60407 subunit => 344 H+ + 344 ADP + 344 phosphate + 18 L-glycine + 18 L-serine + 15 L-glutamate + 8 L-glutamine + 18 L-aspartate + 20 L-alanine + 21 L-asparagine + 10 L-arginine + 12 L-threonine + 3 L-tryptophan + 7 L-methionine + 27 L-leucine + 16 L-valine + 19 L-isoleucine + 17 L-lysine + 10 L-proline + 5 L-histidine + 7 L-phenylalanine + 15 L-tyrosine  (cytoplasm)

16736. KLMA_60411 folding into c
   KLMA 60411 peptide => KLMA 60411 folding  (cytoplasm)

16737. KLMA_60411 Misfolding
   KLMA 60411 folding => KLMA 60411 misfolding  (cytoplasm)

16738. KLMA_60411 Misfolding
   KLMA 60411 misfolding => KLMA 60411 subunit  (cytoplasm)

16739. r_KLMA_60411_subunit_degradation
   344 ATP + 344 H2O + KLMA 60411 subunit => 344 H+ + 344 ADP + 344 phosphate + 9 L-glycine + 24 L-serine + 27 L-glutamate + 9 L-glutamine + 14 L-aspartate + 16 L-alanine + 12 L-asparagine + 4 L-arginine + 11 L-threonine + 2 L-cysteine + 2 L-tryptophan + 6 L-methionine + 38 L-leucine + 14 L-valine + 15 L-isoleucine + 24 L-lysine + 7 L-proline + 3 L-histidine + 15 L-phenylalanine + 14 L-tyrosine  (cytoplasm)

16740. KLMA_60430 folding into c
   KLMA 60430 peptide => KLMA 60430 folding  (cytoplasm)

16741. KLMA_60430 Misfolding
   KLMA 60430 folding => KLMA 60430 misfolding  (cytoplasm)

16742. KLMA_60430 Misfolding
   KLMA 60430 misfolding => KLMA 60430 subunit  (cytoplasm)

16743. r_KLMA_60430_subunit_degradation
   659 ATP + 659 H2O + KLMA 60430 subunit => 659 H+ + 659 ADP + 659 phosphate + 12 L-glycine + 45 L-serine + 31 L-glutamate + 23 L-glutamine + 41 L-aspartate + 23 L-alanine + 25 L-asparagine + 21 L-arginine + 28 L-threonine + 4 L-cysteine + 2 L-tryptophan + 12 L-methionine + 68 L-leucine + 32 L-valine + 28 L-isoleucine + 39 L-lysine + 15 L-proline + 16 L-histidine + 17 L-phenylalanine + 26 L-tyrosine  (cytoplasm)

16744. KLMA_60438 folding into c
   KLMA 60438 peptide => KLMA 60438 folding  (cytoplasm)

16745. KLMA_60438 Misfolding
   KLMA 60438 folding => KLMA 60438 misfolding  (cytoplasm)

16746. KLMA_60438 Misfolding
   KLMA 60438 misfolding => KLMA 60438 subunit  (cytoplasm)

16747. r_KLMA_60438_subunit_degradation
   295 ATP + 295 H2O + KLMA 60438 subunit => 295 H+ + 295 ADP + 295 phosphate + 10 L-glycine + 10 L-serine + 21 L-glutamate + 11 L-glutamine + 10 L-aspartate + 25 L-alanine + 13 L-asparagine + 16 L-arginine + 13 L-threonine + L-cysteine + L-tryptophan + 5 L-methionine + 14 L-leucine + 21 L-valine + 20 L-isoleucine + 16 L-lysine + 8 L-proline + 3 L-histidine + 6 L-phenylalanine + 4 L-tyrosine  (cytoplasm)

16748. KLMA_60491 folding into c
   KLMA 60491 peptide => KLMA 60491 folding  (cytoplasm)

16749. KLMA_60491 Misfolding
   KLMA 60491 folding => KLMA 60491 misfolding  (cytoplasm)

16750. KLMA_60491 Misfolding
   KLMA 60491 misfolding => KLMA 60491 subunit  (cytoplasm)

16751. r_KLMA_60491_subunit_degradation
   135 ATP + 135 H2O + KLMA 60491 subunit => 135 H+ + 135 ADP + 135 phosphate + 9 L-glycine + 8 L-serine + 11 L-glutamate + 10 L-aspartate + 27 L-alanine + 2 L-asparagine + 3 L-threonine + L-tryptophan + 3 L-methionine + 9 L-leucine + 6 L-valine + 3 L-isoleucine + 5 L-lysine + 2 L-proline + L-histidine + 4 L-phenylalanine + L-tyrosine  (cytoplasm)

16752. KLMA_60504 folding into c
   KLMA 60504 peptide => KLMA 60504 folding  (cytoplasm)

16753. KLMA_60504 Misfolding
   KLMA 60504 folding => KLMA 60504 misfolding  (cytoplasm)

16754. KLMA_60504 Misfolding
   KLMA 60504 misfolding => KLMA 60504 subunit  (cytoplasm)

16755. r_KLMA_60504_subunit_degradation
   156 ATP + 156 H2O + KLMA 60504 subunit => 156 H+ + 156 ADP + 156 phosphate + 2 L-glycine + 5 L-serine + 9 L-glutamate + 11 L-glutamine + L-aspartate + 12 L-alanine + 4 L-asparagine + 12 L-arginine + 6 L-threonine + 2 L-methionine + 13 L-leucine + 7 L-valine + 6 L-isoleucine + 21 L-lysine + 4 L-proline + 2 L-phenylalanine + 4 L-tyrosine  (cytoplasm)

16756. KLMA_60532 folding into c
   KLMA 60532 peptide => KLMA 60532 folding  (cytoplasm)

16757. KLMA_60532 Misfolding
   KLMA 60532 folding => KLMA 60532 misfolding  (cytoplasm)

16758. KLMA_60532 Misfolding
   KLMA 60532 misfolding => KLMA 60532 subunit  (cytoplasm)

16759. r_KLMA_60532_subunit_degradation
   258 ATP + 258 H2O + KLMA 60532 subunit => 258 H+ + 258 ADP + 258 phosphate + 14 L-glycine + 12 L-serine + 11 L-glutamate + 2 L-glutamine + 4 L-aspartate + 22 L-alanine + 5 L-asparagine + 16 L-arginine + 6 L-threonine + L-tryptophan + 3 L-methionine + 19 L-leucine + 21 L-valine + 5 L-isoleucine + 28 L-lysine + 8 L-proline + 5 L-histidine + 8 L-phenylalanine + 10 L-tyrosine  (cytoplasm)

16760. KLMA_60540 folding into c
   KLMA 60540 peptide => KLMA 60540 folding  (cytoplasm)

16761. KLMA_60540 Misfolding
   KLMA 60540 folding => KLMA 60540 misfolding  (cytoplasm)

16762. KLMA_60540 Misfolding
   KLMA 60540 misfolding => KLMA 60540 subunit  (cytoplasm)

16763. r_KLMA_60540_subunit_degradation
   248 ATP + 248 H2O + KLMA 60540 subunit => 248 H+ + 248 ADP + 248 phosphate + 12 L-glycine + 9 L-serine + 12 L-glutamate + 8 L-glutamine + 10 L-aspartate + 6 L-alanine + 12 L-asparagine + 12 L-arginine + 13 L-threonine + L-cysteine + 2 L-methionine + 10 L-leucine + 27 L-valine + 18 L-isoleucine + 20 L-lysine + 4 L-proline + 4 L-histidine + 6 L-phenylalanine + 6 L-tyrosine  (cytoplasm)

16764. KLMA_70037 folding into c
   KLMA 70037 peptide => KLMA 70037 folding  (cytoplasm)

16765. KLMA_70037 Misfolding
   KLMA 70037 folding => KLMA 70037 misfolding  (cytoplasm)

16766. KLMA_70037 Misfolding
   KLMA 70037 misfolding => KLMA 70037 subunit  (cytoplasm)

16767. r_KLMA_70037_subunit_degradation
   286 ATP + 286 H2O + KLMA 70037 subunit => 286 H+ + 286 ADP + 286 phosphate + 13 L-glycine + 11 L-serine + 13 L-glutamate + 7 L-glutamine + 10 L-aspartate + 19 L-alanine + 9 L-asparagine + 22 L-arginine + 8 L-threonine + 3 L-cysteine + 2 L-tryptophan + 6 L-methionine + 15 L-leucine + 12 L-valine + 13 L-isoleucine + 24 L-lysine + 10 L-proline + 5 L-histidine + 10 L-phenylalanine + 9 L-tyrosine  (cytoplasm)

16768. KLMA_70068 signal peptide recognition
   KLMA 70068 peptide => KLMA 70068 translocate 1  (cytoplasm)

16769. KLMA_70068 signal peptide recognition
   KLMA 70068 translocate 1 => KLMA 70068 translocate 2  (cytoplasm)

16770. Biding of KLMA_70068-SRPC-SRC to the translocator SEC61C SRCPC and SRC dissociation
   2 H2O + 2 GTP + KLMA 70068 translocate 2 => H+ + 2 phosphate + 2 GDP + KLMA 70068 translocate 3  (cytoplasm)

16771. Biding of KLMA_70068-SRPC-SRC to the translocator SEC61C alternative SRCPC and SRC dissociation
   2 H2O + 2 GTP + KLMA 70068 translocate 2 => H+ + 2 phosphate + 2 GDP + KLMA 70068 translocate 3  (cytoplasm)

16772. KLMA_70070 folding into c
   KLMA 70070 peptide => KLMA 70070 folding  (cytoplasm)

16773. KLMA_70070 Misfolding
   KLMA 70070 folding => KLMA 70070 misfolding  (cytoplasm)

16774. KLMA_70070 Misfolding
   KLMA 70070 misfolding => KLMA 70070 subunit  (cytoplasm)

16775. r_KLMA_70070_subunit_degradation
   525 ATP + 525 H2O + KLMA 70070 subunit => 525 H+ + 525 ADP + 525 phosphate + 13 L-glycine + 47 L-serine + 31 L-glutamate + 18 L-glutamine + 31 L-aspartate + 21 L-alanine + 21 L-asparagine + 31 L-arginine + 17 L-threonine + 8 L-cysteine + L-tryptophan + 12 L-methionine + 37 L-leucine + 16 L-valine + 20 L-isoleucine + 25 L-lysine + 13 L-proline + 15 L-histidine + 13 L-phenylalanine + 15 L-tyrosine  (cytoplasm)